Methylglyoxal Metabolism in Clostridium colicanis DSM 13634
Subsystem of EMBL GEMs Clostridium colicanis DSM 13634, a genome-scale metabolic model of Clostridium colicanis DSM 13634. It holds 3 reactions and 4 genes.
The model file names no subsystems; reactions are grouped by the subsystem or pathway that their identifiers have in BiGG, VMH, KEGG or MetaCyc, so a group may be only a fragment of its pathway.

reaction | equation | compartment | EC | gene rule | PMID
MGSA: Methylglyoxal synthase | Dihydroxyacetone phosphate => Methylglyoxal + Phosphate | cytosol | 4.2.3.3 | WP_061857137.1 or WP_061858099.1 (can also be spontaneous) | -
LGTHL: Lactoylglutathione lyase | Reduced glutathione + Methylglyoxal => (R)-S-Lactoylglutathione | cytosol | 4.4.1.5 | WP_061858169.1 | -
GLYOX: Hydroxyacylglutathione hydrolase | H2O + (R)-S-Lactoylglutathione => Reduced glutathione + H+ + D-Lactate | cytosol | 3.1.2.6 | WP_061856999.1 | -